(S)-lactate fermentation to propanoate, acetate and hydrogen in an organism or community that the file does not name
Subsystem of Oscillatoria-nigro-viridis (paromita98/RECONSTRUCTION-OF-GENOME-SCALE-METABOLIC-MODEL), a genome-scale metabolic model of an organism or community that the file does not name. It holds 13 reactions and 6 genes.

- Pyruvate + CoA => Formate + Acetyl-CoA in the cytosol. Acetyl-CoA:formate C-acetyltransferase (EC 2.3.1.54), encoded by NC_019729_1_6433323_6435524.
- Phosphate + Acetyl-CoA <=> CoA + Acetylphosphate in the cytosol. acetyl-CoA:phosphate acetyltransferase (EC 2.3.1.8), no gene assigned.
- ATP + Acetate <=> ADP + Acetylphosphate in the cytosol. ATP:acetate phosphotransferase (EC 2.7.2.1), encoded by NC_019729_1_6065971_6064787.
- NAD + L-Malate <=> H+ + NADH + Oxaloacetate in the cytosol. (S)-malate:NAD+ oxidoreductase (EC 1.1.1.37), encoded by NC_019729_1_5493174_5493995.
- L-Malate <=> H2O + Fumarate in the cytosol. (S)-malate hydro-lyase (fumarate-forming) (EC 4.2.1.2), encoded by NC_019729_1_2563492_2564862.
- Fumarate + Menaquinol 8 => Succinate + Menaquinone 8 in the cytosol. fumarate reductase (EC 1.3.5.1), no gene assigned.
- Succinate + Ubiquinone-8 => Fumarate + Ubiquinol-8 in the cytosol. fumarate reductase complex (i.e. FRD, involved in anaerobic respiration, repressed in aerobic respiration) (EC 1.3.5.1), encoded by NC_019729_1_870793_869066.
- Fumarate + 2-Demethylmenaquinol 8 => Succinate + 2-Demethylmenaquinone 8 in the cytosol. fumarate reductase (EC 1.3.5.1), no gene assigned.
- Succinate + Ubiquinone-6 => Fumarate + Ubiquinol-6 in the cytosol. Succinic dehydrogenase (EC 1.3.5.1), encoded by NC_019729_1_870793_869066.
- Fumarate [cytosol] + mql7 [extracellular space] <=> Succinate [cytosol] + Menaquinone 7 [extracellular space]. succinate dehydrogenase (menaquinol 7:0 proton) (EC 1.3.5.1), no gene assigned.
- Fumarate [cytosol] + methymenaquinol 7 [extracellular space] => Succinate [cytosol] + methylmenaquinone 7 [extracellular space]. succinate dehydrogenase (methylmenaquinol 7: 0proton) (EC 1.3.5.1), no gene assigned.
- CoA + 2-Oxobutyrate => Formate + Propionyl-CoA in the cytosol. propanoyl-CoA:formate C-propanoyltransferase (EC 2.3.1.54), encoded by NC_019729_1_6433323_6435524.
- H+ + L-methylmalonyl-CoA => CO2 + Propionyl-CoA in the cytosol. methylmalonyl-CoA carboxy-lyase (EC 4.1.1.9), encoded by NC_019729_1_2585666_2584452.

Genes: NC_019729_1_6433323_6435524, NC_019729_1_6065971_6064787, NC_019729_1_5493174_5493995, NC_019729_1_2563492_2564862, NC_019729_1_870793_869066, NC_019729_1_2585666_2584452